GFM_TBhypometabat3765_SEED_model (celawson87/reverseEcology): genome-scale metabolic model of an organism or community that the file does not name
File TBhypo3765.xml in the GitHub repository celawson87/reverseEcology.

The model has 603 reactions, 767 metabolites and 392 genes. Metabolites by compartment: cytosol_0 673, extracellular_0 94.
The model file names no subsystems; reactions are grouped by the subsystem or pathway that their identifiers have in BiGG, VMH, KEGG or MetaCyc, so a group may be only a fragment of its pathway.

Subsystems (reactions, genes):
- Reactions with no subsystem: 193, 161
- Transport: 50, 31
- Exchange and demand reactions: 47, 0
- Purine metabolism: 29, 23
- Fatty acid biosynthesis: 25, 19
- Fatty acid elongation: 18, 14
- Pyrimidine metabolism: 14, 16
- Glycine, serine and threonine metabolism: 13, 16
- Arginine and proline metabolism: 13, 13
- Alanine, aspartate and glutamate metabolism: 10, 14
- Histidine metabolism: 10, 12
- Phenylalanine, tyrosine and tryptophan biosynthesis: 10, 10
- Glycolysis / Gluconeogenesis: 10, 15
- Cysteine and methionine metabolism: 8, 6
- Citrate cycle (TCA cycle): 8, 7
- Terpenoid backbone biosynthesis: 8, 5
- Folate biosynthesis: 8, 4
- Valine, leucine and isoleucine degradation: 7, 17
- Nicotinate and nicotinamide metabolism: 7, 6
- Pentose phosphate pathway: 7, 7
- Riboflavin metabolism: 7, 4
- Lysine biosynthesis: 6, 7
- Pantothenate and CoA biosynthesis: 6, 4
- Peptidoglycan biosynthesis: 6, 4
- Vitamin B6 metabolism: 6, 7
- Porphyrin and chlorophyll metabolism: 5, 6
- Streptomycin biosynthesis: 4, 4
- Glycerophospholipid metabolism: 4, 2
- One carbon pool by folate: 4, 2
- Thiamine metabolism: 3, 3
- beta-Alanine metabolism: 3, 3
- Propanoate metabolism: 3, 1
- Glycerolipid metabolism: 3, 8
- Fatty Acid Degradation: 3, 14
- Fructose and mannose metabolism: 3, 3
- Lysine degradation: 2, 18
- Methane metabolism: 2, 2
- Phenylalanine metabolism: 2, 2
- Ubiquinone and other terpenoid-quinone biosynthesis: 2, 2
- Pyruvate metabolism: 2, 3
- Amino sugar and nucleotide sugar metabolism: 2, 2
- D-Alanine metabolism: 2, 2
- Glyoxylate and dicarboxylate metabolism: 2, 2
- Carbon fixation in photosynthetic organisms: 2, 2
- Sulfur metabolism: 2, 2
- long-chain fatty acid activation: 2, 1
- Nitrogen metabolism: 2, 1
- pentose phosphate pathway (oxidative branch) I: 1, 1
- superpathway of chorismate metabolism: 1, 1
- Taurine and hypotaurine metabolism: 1, 1
- Butanoate metabolism: 1, 1
- Glutathione metabolism: 1, 1
- ATP biosynthesis: 1, 4
- superpathway of histidine, purine, and pyrimidine biosynthesis: 1, 1
- Benzoate degradation: 1, 1
- Biotin metabolism: 1, 2
- aerobic respiration I (cytochrome c): 1, 2
- enterobacterial common antigen biosynthesis: 1, 1
- choline-O-sulfate degradation: 1, 1
- rubber biosynthesis: 1, 1
- Carbon fixation pathways in prokaryotes: 1, 2
- (aminomethyl)phosphonate degradation: 1, 1
- Valine, leucine and isoleucine biosynthesis: 1, 0
- aminopropanol phosphate biosynthesis II: 1, 0
- Tropane, piperidine and pyridine alkaloid biosynthesis: 1, 0

Biomass reaction GramNegativeBiomass auto biomass: 0.010648 Dianteisoheptadecanoylphosphatidylglycerol + 0.00309647 FAD + 0.00309647 2-Demethylmenaquinone 8 + 0.241799 L-Isoleucine + 0.50987 Glycine + 0.010648 Diisoheptadecanoylphosphatidylethanolamine + 0.00309647 NADP + 0.427934 L-Alanine + Protein biosynthesis + 0.0761465 L-Cysteine + 0.010648 Diisoheptadecanoylphosphatidylglycerol + 0.00309647 Zn2+ + 0.0250106 core oligosaccharide lipid A + 35.5403 H2O + 0.127801 L-Methionine + 0.154519 L-Phenylalanine + 0.0160207 dGTP + 0.0250106 Peptidoglycan polymer (n subunits) + 0.120677 L-Tyrosine + 0.00309647 CoA + 0.010648 Dianteisoheptadecanoylphosphatidylethanolamine + 0.00309647 Siroheme + 0.135407 GTP + 0.00309647 Cl- + 0.00309647 5-Methyltetrahydrofolate + 0.184355 L-Proline + 0.0908319 UTP + 0.00309647 Tetrahydrofolate + 0.00309647 Cu2+ + 0.352233 L-Valine + 0.010648 Stearoylcardiolipin (B. subtilis) + 0.00309647 10-Formyltetrahydrofolate + 0.375389 L-Leucine + 0.00309647 Spermidine + 0.00309647 Mn2+ + 0.00309647 Mg + 0.200831 L-Aspartate + 0.211073 L-Threonine + 0.285438 L-Lysine + 0.00309647 Putrescine + 0.00309647 Sulfate + 0.010648 Phosphatidylglycerol dioctadecanoyl + 0.010648 Isoheptadecanoylcardiolipin (B. subtilis) + 0.0792636 L-Histidine + 0.0472019 L-Tryptophan + RNA transcription + 0.00309647 TPP + 0.200831 L-Asparagine + 0.0250106 Bactoprenyl diphosphate + 0.179456 L-Serine + 0.219088 L-Glutamine + DNA replication + 0.00309647 Riboflavin + 0.00309647 Ca2+ + 0.0160207 dCTP + 0.00309647 Fe2+ + 0.010648 Anteisoheptadecanoylcardiolipin (B. subtilis) + 0.00309647 GSH + 0.00309647 Pyridoxal phosphate + 0.00309647 NAD + 0.00309647 Calomide + 0.00309647 Menaquinone 8 + 0.0160207 TTP + 0.00309647 Co2+ + 0.00309647 K+ + 0.0160207 dATP + 0.00309647 Ubiquinone-8 + 40.1102 ATP + 0.00309647 fe3 + 0.00309647 ACP + 0.00309647 S-Adenosyl-L-methionine + 0.0841036 CTP + 0.010648 phosphatidylethanolamine dioctadecanoyl + 0.246697 L-Arginine + 0.00309647 Heme + 0.219088 L-Glutamate => 40 ADP + 0.0250106 Peptidoglycan polymer (n-1 subunits) + 0.00309647 Dimethylbenzimidazole + 40 H+ + 0.00309647 Cobinamide + 0.00309647 apo-ACP + Biomass + 0.484601 PPi + 39.9969 Phosphate